One subsystem of pairedModel_Abiotrophia_defectiva_ATCC_49176_Acidaminococcus_fermentans_DSM_20731 (dwelkie/iJB785-Matlab-2016-PNAS), a genome-scale metabolic model of Abiotrophia defectiva ATCC 49176: 268 reactions and 33 genes (part 2 of 3).

- Abiotrophia_defectiva_ATCC_49176_cdpdaipdecg + Abiotrophia_defectiva_ATCC_49176_ser_L → Abiotrophia_defectiva_ATCC_49176_h + Abiotrophia_defectiva_ATCC_49176_cmp + Abiotrophia_defectiva_ATCC_49176_psai15 in the cytosol. anteisopentadecanoyl-CDPdiacylglycerol-serine O-phosphatidyltransferase, encoded by 592010.4.peg.2620.
- Abiotrophia_defectiva_ATCC_49176_cdpdodec11eg + Abiotrophia_defectiva_ATCC_49176_ser_L → Abiotrophia_defectiva_ATCC_49176_h + Abiotrophia_defectiva_ATCC_49176_cmp + Abiotrophia_defectiva_ATCC_49176_ps181 in the cytosol. Phosphatidylserine syntase (n-C18:1), encoded by 592010.4.peg.2620.
- Abiotrophia_defectiva_ATCC_49176_h2o + Abiotrophia_defectiva_ATCC_49176_pgp180 → Abiotrophia_defectiva_ATCC_49176_pi + Abiotrophia_defectiva_ATCC_49176_pg180 in the cytosol. phosphatidylglycerol phosphate phosphatase (n-C18:0), no gene assigned.
- Abiotrophia_defectiva_ATCC_49176_cdpdodecg + Abiotrophia_defectiva_ATCC_49176_ser_L → Abiotrophia_defectiva_ATCC_49176_h + Abiotrophia_defectiva_ATCC_49176_cmp + Abiotrophia_defectiva_ATCC_49176_ps180 in the cytosol. Phosphatidylserine syntase (n-C18:0), encoded by 592010.4.peg.2620.
- Abiotrophia_defectiva_ATCC_49176_cdpdhdec9eg + Abiotrophia_defectiva_ATCC_49176_ser_L → Abiotrophia_defectiva_ATCC_49176_h + Abiotrophia_defectiva_ATCC_49176_cmp + Abiotrophia_defectiva_ATCC_49176_ps161 in the cytosol. Phosphatidylserine syntase (n-C16:1), encoded by 592010.4.peg.2620.
- Abiotrophia_defectiva_ATCC_49176_cdpdhdecg + Abiotrophia_defectiva_ATCC_49176_ser_L → Abiotrophia_defectiva_ATCC_49176_h + Abiotrophia_defectiva_ATCC_49176_cmp + Abiotrophia_defectiva_ATCC_49176_ps160 in the cytosol. Phosphatidylserine syntase (n-C16:0), encoded by 592010.4.peg.2620.
- Abiotrophia_defectiva_ATCC_49176_cdpdtdec7eg + Abiotrophia_defectiva_ATCC_49176_ser_L → Abiotrophia_defectiva_ATCC_49176_h + Abiotrophia_defectiva_ATCC_49176_cmp + Abiotrophia_defectiva_ATCC_49176_ps141 in the cytosol. Phosphatidylserine syntase (n-C14:1), encoded by 592010.4.peg.2620.
- Abiotrophia_defectiva_ATCC_49176_cdpdtdecg + Abiotrophia_defectiva_ATCC_49176_ser_L → Abiotrophia_defectiva_ATCC_49176_h + Abiotrophia_defectiva_ATCC_49176_cmp + Abiotrophia_defectiva_ATCC_49176_ps140 in the cytosol. Phosphatidylserine syntase (n-C14:0), encoded by 592010.4.peg.2620.
- Abiotrophia_defectiva_ATCC_49176_cdpdddecg + Abiotrophia_defectiva_ATCC_49176_ser_L → Abiotrophia_defectiva_ATCC_49176_h + Abiotrophia_defectiva_ATCC_49176_cmp + Abiotrophia_defectiva_ATCC_49176_ps120 in the cytosol. Phosphatidylserine syntase (n-C12:0), encoded by 592010.4.peg.2620.
- Abiotrophia_defectiva_ATCC_49176_atp + Abiotrophia_defectiva_ATCC_49176_glyc → Abiotrophia_defectiva_ATCC_49176_h + Abiotrophia_defectiva_ATCC_49176_adp + Abiotrophia_defectiva_ATCC_49176_glyc3p in the cytosol. glycerol kinase, encoded by 592010.4.peg.1442.
- Abiotrophia_defectiva_ATCC_49176_ddcaACP + Abiotrophia_defectiva_ATCC_49176_glyc3p → Abiotrophia_defectiva_ATCC_49176_ACP + Abiotrophia_defectiva_ATCC_49176_1ddecg3p in the cytosol. glycerol-3-phosphate acyltransferase (C12:0), encoded by 592010.4.peg.166 and 592010.4.peg.363.
- Abiotrophia_defectiva_ATCC_49176_ddcaACP + Abiotrophia_defectiva_ATCC_49176_1ddecg3p → Abiotrophia_defectiva_ATCC_49176_ACP + Abiotrophia_defectiva_ATCC_49176_pa120 in the cytosol. 1-tetradecanoyl-sn-glycerol 3-phosphate O-acyltransferase (n-C12:0), encoded by 592010.4.peg.1711.
- Abiotrophia_defectiva_ATCC_49176_h2o + Abiotrophia_defectiva_ATCC_49176_1ddecg3p → Abiotrophia_defectiva_ATCC_49176_h + Abiotrophia_defectiva_ATCC_49176_glyc3p + Abiotrophia_defectiva_ATCC_49176_ddca in the cytosol. Lysophospholipase L1 (2-acylglycerophosphotidate, n-C12:0), encoded by 592010.4.peg.959.
- Abiotrophia_defectiva_ATCC_49176_myrsACP + Abiotrophia_defectiva_ATCC_49176_glyc3p → Abiotrophia_defectiva_ATCC_49176_ACP + Abiotrophia_defectiva_ATCC_49176_1tdecg3p in the cytosol. glycerol-3-phosphate acyltransferase (C14:0), encoded by 592010.4.peg.166 and 592010.4.peg.363.
- Abiotrophia_defectiva_ATCC_49176_myrsACP + Abiotrophia_defectiva_ATCC_49176_1tdecg3p → Abiotrophia_defectiva_ATCC_49176_ACP + Abiotrophia_defectiva_ATCC_49176_pa140 in the cytosol. 1-tetradecanoyl-sn-glycerol 3-phosphate O-acyltransferase (n-C14:0), encoded by 592010.4.peg.1711.
- Abiotrophia_defectiva_ATCC_49176_h2o + Abiotrophia_defectiva_ATCC_49176_1tdecg3p → Abiotrophia_defectiva_ATCC_49176_h + Abiotrophia_defectiva_ATCC_49176_ttdca + Abiotrophia_defectiva_ATCC_49176_glyc3p in the cytosol. Lysophospholipase L1 (2-acylglycerophosphotidate, n-C14:0), encoded by 592010.4.peg.959.
- Abiotrophia_defectiva_ATCC_49176_tdeACP + Abiotrophia_defectiva_ATCC_49176_glyc3p → Abiotrophia_defectiva_ATCC_49176_ACP + Abiotrophia_defectiva_ATCC_49176_1tdec7eg3p in the cytosol. glycerol-3-phosphate acyltransferase (C14:1), encoded by 592010.4.peg.166 and 592010.4.peg.363.
- Abiotrophia_defectiva_ATCC_49176_1tdec7eg3p + Abiotrophia_defectiva_ATCC_49176_tdeACP → Abiotrophia_defectiva_ATCC_49176_ACP + Abiotrophia_defectiva_ATCC_49176_pa141 in the cytosol. 1-tetradec-7-enoyl-sn-glycerol 3-phosphate O-acyltransferase (n-C14:1), encoded by 592010.4.peg.1711.
- Abiotrophia_defectiva_ATCC_49176_h2o + Abiotrophia_defectiva_ATCC_49176_1tdec7eg3p → Abiotrophia_defectiva_ATCC_49176_h + Abiotrophia_defectiva_ATCC_49176_glyc3p + Abiotrophia_defectiva_ATCC_49176_ttdcea in the cytosol. Lysophospholipase L1 (2-acylglycerophosphotidate, n-C14:1), encoded by 592010.4.peg.959.
- Abiotrophia_defectiva_ATCC_49176_palmACP + Abiotrophia_defectiva_ATCC_49176_glyc3p → Abiotrophia_defectiva_ATCC_49176_ACP + Abiotrophia_defectiva_ATCC_49176_1hdecg3p in the cytosol. glycerol-3-phosphate acyltransferase (C16:0), encoded by 592010.4.peg.166 and 592010.4.peg.363.
- Abiotrophia_defectiva_ATCC_49176_palmACP + Abiotrophia_defectiva_ATCC_49176_1hdecg3p → Abiotrophia_defectiva_ATCC_49176_ACP + Abiotrophia_defectiva_ATCC_49176_pa160 in the cytosol. 1-hexadecanoyl-sn-glycerol 3-phosphate O-acyltransferase (n-C16:0), encoded by 592010.4.peg.1711.
- Abiotrophia_defectiva_ATCC_49176_h2o + Abiotrophia_defectiva_ATCC_49176_1hdecg3p → Abiotrophia_defectiva_ATCC_49176_h + Abiotrophia_defectiva_ATCC_49176_hdca + Abiotrophia_defectiva_ATCC_49176_glyc3p in the cytosol. Lysophospholipase L1 (2-acylglycerophosphotidate, n-C16:0), encoded by 592010.4.peg.959.
- Abiotrophia_defectiva_ATCC_49176_hdeACP + Abiotrophia_defectiva_ATCC_49176_glyc3p → Abiotrophia_defectiva_ATCC_49176_ACP + Abiotrophia_defectiva_ATCC_49176_1hdec9eg3p in the cytosol. glycerol-3-phosphate acyltransferase (C16:1), encoded by 592010.4.peg.166 and 592010.4.peg.363.
- Abiotrophia_defectiva_ATCC_49176_1hdec9eg3p + Abiotrophia_defectiva_ATCC_49176_hdeACP → Abiotrophia_defectiva_ATCC_49176_ACP + Abiotrophia_defectiva_ATCC_49176_pa161 in the cytosol. 1-hexadec-7-enoyl-sn-glycerol 3-phosphate O-acyltransferase (n-C16:1), encoded by 592010.4.peg.1711.
- Abiotrophia_defectiva_ATCC_49176_h2o + Abiotrophia_defectiva_ATCC_49176_1hdec9eg3p → Abiotrophia_defectiva_ATCC_49176_h + Abiotrophia_defectiva_ATCC_49176_hdcea + Abiotrophia_defectiva_ATCC_49176_glyc3p in the cytosol. Lysophospholipase L1 (2-acylglycerophosphotidate, n-C16:1), encoded by 592010.4.peg.959.
- Abiotrophia_defectiva_ATCC_49176_ocdcaACP + Abiotrophia_defectiva_ATCC_49176_glyc3p → Abiotrophia_defectiva_ATCC_49176_ACP + Abiotrophia_defectiva_ATCC_49176_1odecg3p in the cytosol. glycerol-3-phosphate acyltransferase (C18:0), encoded by 592010.4.peg.166 and 592010.4.peg.363.
- Abiotrophia_defectiva_ATCC_49176_1odecg3p + Abiotrophia_defectiva_ATCC_49176_ocdcaACP → Abiotrophia_defectiva_ATCC_49176_ACP + Abiotrophia_defectiva_ATCC_49176_pa180 in the cytosol. 1-octadecanoyl-sn-glycerol 3-phosphate O-acyltransferase (n-C18:0), encoded by 592010.4.peg.1711.
- Abiotrophia_defectiva_ATCC_49176_h2o + Abiotrophia_defectiva_ATCC_49176_1odecg3p → Abiotrophia_defectiva_ATCC_49176_h + Abiotrophia_defectiva_ATCC_49176_ocdca + Abiotrophia_defectiva_ATCC_49176_glyc3p in the cytosol. Lysophospholipase L1 (2-acylglycerophosphotidate, n-C18:0), encoded by 592010.4.peg.959.
- Abiotrophia_defectiva_ATCC_49176_octeACP + Abiotrophia_defectiva_ATCC_49176_glyc3p → Abiotrophia_defectiva_ATCC_49176_ACP + Abiotrophia_defectiva_ATCC_49176_1odec11eg3p in the cytosol. glycerol-3-phosphate acyltransferase (C18:1), encoded by 592010.4.peg.166 and 592010.4.peg.363.
- Abiotrophia_defectiva_ATCC_49176_1odec11eg3p + Abiotrophia_defectiva_ATCC_49176_octeACP → Abiotrophia_defectiva_ATCC_49176_ACP + Abiotrophia_defectiva_ATCC_49176_pa181 in the cytosol. 1-octadec-7-enoyl-sn-glycerol 3-phosphate O-acyltransferase (n-C18:1), encoded by 592010.4.peg.1711.
- Abiotrophia_defectiva_ATCC_49176_h2o + Abiotrophia_defectiva_ATCC_49176_1odec11eg3p → Abiotrophia_defectiva_ATCC_49176_h + Abiotrophia_defectiva_ATCC_49176_ocdcea + Abiotrophia_defectiva_ATCC_49176_glyc3p in the cytosol. Lysophospholipase L1 (2-acylglycerophosphotidate, n-C18:1), encoded by 592010.4.peg.959.
- Abiotrophia_defectiva_ATCC_49176_h2o + Abiotrophia_defectiva_ATCC_49176_g3pc → Abiotrophia_defectiva_ATCC_49176_h + Abiotrophia_defectiva_ATCC_49176_chol + Abiotrophia_defectiva_ATCC_49176_glyc3p in the cytosol. Glycerophosphodiester phosphodiesterase (Glycerophosphocholine), encoded by 592010.4.peg.2909 or (592010.4.peg.2910 or 592010.4.peg.3082).
- Abiotrophia_defectiva_ATCC_49176_h2o + Abiotrophia_defectiva_ATCC_49176_1agpe120 → Abiotrophia_defectiva_ATCC_49176_h + Abiotrophia_defectiva_ATCC_49176_g3pe + Abiotrophia_defectiva_ATCC_49176_ddca in the cytosol. Lysophospholipase L1 (2-acylglycerophosphoethanolamine, n-C12:0), encoded by 592010.4.peg.959.
- Abiotrophia_defectiva_ATCC_49176_h2o + Abiotrophia_defectiva_ATCC_49176_g3pe → Abiotrophia_defectiva_ATCC_49176_h + Abiotrophia_defectiva_ATCC_49176_glyc3p + Abiotrophia_defectiva_ATCC_49176_etha in the cytosol. Glycerophosphodiester phosphodiesterase (Glycerophosphoethanolamine), encoded by 592010.4.peg.2909 or (592010.4.peg.2910 or 592010.4.peg.3082).
- Abiotrophia_defectiva_ATCC_49176_h2o + Abiotrophia_defectiva_ATCC_49176_1agpe140 → Abiotrophia_defectiva_ATCC_49176_h + Abiotrophia_defectiva_ATCC_49176_ttdca + Abiotrophia_defectiva_ATCC_49176_g3pe in the cytosol. Lysophospholipase L1 (2-acylglycerophosphoethanolamine, n-C14:0), encoded by 592010.4.peg.959.
- Abiotrophia_defectiva_ATCC_49176_h2o + Abiotrophia_defectiva_ATCC_49176_1agpe141 → Abiotrophia_defectiva_ATCC_49176_h + Abiotrophia_defectiva_ATCC_49176_g3pe + Abiotrophia_defectiva_ATCC_49176_ttdcea in the cytosol. Lysophospholipase L1 (2-acylglycerophosphoethanolamine, n-C14:1), encoded by 592010.4.peg.959.
- Abiotrophia_defectiva_ATCC_49176_h2o + Abiotrophia_defectiva_ATCC_49176_1agpe160 → Abiotrophia_defectiva_ATCC_49176_h + Abiotrophia_defectiva_ATCC_49176_hdca + Abiotrophia_defectiva_ATCC_49176_g3pe in the cytosol. Lysophospholipase L1 (2-acylglycerophosphoethanolamine, n-C16:0), encoded by 592010.4.peg.959.
- Abiotrophia_defectiva_ATCC_49176_h2o + Abiotrophia_defectiva_ATCC_49176_1agpe161 → Abiotrophia_defectiva_ATCC_49176_h + Abiotrophia_defectiva_ATCC_49176_hdcea + Abiotrophia_defectiva_ATCC_49176_g3pe in the cytosol. Lysophospholipase L1 (2-acylglycerophosphoethanolamine, n-C16:1), encoded by 592010.4.peg.959.
- Abiotrophia_defectiva_ATCC_49176_h2o + Abiotrophia_defectiva_ATCC_49176_1agpe180 → Abiotrophia_defectiva_ATCC_49176_h + Abiotrophia_defectiva_ATCC_49176_ocdca + Abiotrophia_defectiva_ATCC_49176_g3pe in the cytosol. Lysophospholipase L1 (2-acylglycerophosphoethanolamine, n-C18:0), encoded by 592010.4.peg.959.
- Abiotrophia_defectiva_ATCC_49176_h2o + Abiotrophia_defectiva_ATCC_49176_1agpe181 → Abiotrophia_defectiva_ATCC_49176_h + Abiotrophia_defectiva_ATCC_49176_ocdcea + Abiotrophia_defectiva_ATCC_49176_g3pe in the cytosol. Lysophospholipase L1 (2-acylglycerophosphoethanolamine, n-C18:1), encoded by 592010.4.peg.959.
- Abiotrophia_defectiva_ATCC_49176_h2o + Abiotrophia_defectiva_ATCC_49176_1agpg120 → Abiotrophia_defectiva_ATCC_49176_h + Abiotrophia_defectiva_ATCC_49176_g3pg + Abiotrophia_defectiva_ATCC_49176_ddca in the cytosol. Lysophospholipase L1 (2-acylglycerophosphoglycerol, n-C12:0), encoded by 592010.4.peg.959.
- Abiotrophia_defectiva_ATCC_49176_h2o + Abiotrophia_defectiva_ATCC_49176_g3pg → Abiotrophia_defectiva_ATCC_49176_h + Abiotrophia_defectiva_ATCC_49176_glyc + Abiotrophia_defectiva_ATCC_49176_glyc3p in the cytosol. Glycerophosphodiester phosphodiesterase (Glycerophosphoglycerol), encoded by 592010.4.peg.2909 or (592010.4.peg.2910 or 592010.4.peg.3082).
- Abiotrophia_defectiva_ATCC_49176_h2o + Abiotrophia_defectiva_ATCC_49176_1agpg140 → Abiotrophia_defectiva_ATCC_49176_h + Abiotrophia_defectiva_ATCC_49176_ttdca + Abiotrophia_defectiva_ATCC_49176_g3pg in the cytosol. Lysophospholipase L1 (2-acylglycerophosphoglycerol, n-C14:0), encoded by 592010.4.peg.959.
- Abiotrophia_defectiva_ATCC_49176_h2o + Abiotrophia_defectiva_ATCC_49176_1agpg141 → Abiotrophia_defectiva_ATCC_49176_h + Abiotrophia_defectiva_ATCC_49176_g3pg + Abiotrophia_defectiva_ATCC_49176_ttdcea in the cytosol. Lysophospholipase L1 (2-acylglycerophosphoglycerol, n-C14:1), encoded by 592010.4.peg.959.
- Abiotrophia_defectiva_ATCC_49176_h2o + Abiotrophia_defectiva_ATCC_49176_1agpg160 → Abiotrophia_defectiva_ATCC_49176_h + Abiotrophia_defectiva_ATCC_49176_hdca + Abiotrophia_defectiva_ATCC_49176_g3pg in the cytosol. Lysophospholipase L1 (2-acylglycerophosphoglycerol, n-C16:0), encoded by 592010.4.peg.959.
- Abiotrophia_defectiva_ATCC_49176_h2o + Abiotrophia_defectiva_ATCC_49176_1agpg161 → Abiotrophia_defectiva_ATCC_49176_h + Abiotrophia_defectiva_ATCC_49176_hdcea + Abiotrophia_defectiva_ATCC_49176_g3pg in the cytosol. Lysophospholipase L1 (2-acylglycerophosphoglycerol, n-C16:1), encoded by 592010.4.peg.959.
- Abiotrophia_defectiva_ATCC_49176_h2o + Abiotrophia_defectiva_ATCC_49176_1agpg180 → Abiotrophia_defectiva_ATCC_49176_h + Abiotrophia_defectiva_ATCC_49176_ocdca + Abiotrophia_defectiva_ATCC_49176_g3pg in the cytosol. Lysophospholipase L1 (2-acylglycerophosphoglycerol, n-C18:0), encoded by 592010.4.peg.959.
- Abiotrophia_defectiva_ATCC_49176_h2o + Abiotrophia_defectiva_ATCC_49176_1agpg181 → Abiotrophia_defectiva_ATCC_49176_h + Abiotrophia_defectiva_ATCC_49176_ocdcea + Abiotrophia_defectiva_ATCC_49176_g3pg in the cytosol. Lysophospholipase L1 (2-acylglycerophosphoglycerol, n-C18:1), encoded by 592010.4.peg.959.
- Abiotrophia_defectiva_ATCC_49176_h2o + Abiotrophia_defectiva_ATCC_49176_2ddecg3p → 2 Abiotrophia_defectiva_ATCC_49176_h + Abiotrophia_defectiva_ATCC_49176_glyc3p + Abiotrophia_defectiva_ATCC_49176_ddca in the cytosol. Lysophospholipase L2 (2-acylglycerophosphotidate, n-C12:0), encoded by 592010.4.peg.959.
- Abiotrophia_defectiva_ATCC_49176_h2o + Abiotrophia_defectiva_ATCC_49176_2tdecg3p → 2 Abiotrophia_defectiva_ATCC_49176_h + Abiotrophia_defectiva_ATCC_49176_ttdca + Abiotrophia_defectiva_ATCC_49176_glyc3p in the cytosol. Lysophospholipase L2 (2-acylglycerophosphotidate, n-C14:0), encoded by 592010.4.peg.959.
- Abiotrophia_defectiva_ATCC_49176_h2o + Abiotrophia_defectiva_ATCC_49176_2tdec7eg3p → 2 Abiotrophia_defectiva_ATCC_49176_h + Abiotrophia_defectiva_ATCC_49176_glyc3p + Abiotrophia_defectiva_ATCC_49176_ttdcea in the cytosol. Lysophospholipase L2 (2-acylglycerophosphotidate, n-C14:1), encoded by 592010.4.peg.959.
- Abiotrophia_defectiva_ATCC_49176_h2o + Abiotrophia_defectiva_ATCC_49176_2hdecg3p → 2 Abiotrophia_defectiva_ATCC_49176_h + Abiotrophia_defectiva_ATCC_49176_hdca + Abiotrophia_defectiva_ATCC_49176_glyc3p in the cytosol. Lysophospholipase L2 (2-acylglycerophosphotidate, n-C16:0), encoded by 592010.4.peg.959.
- Abiotrophia_defectiva_ATCC_49176_h2o + Abiotrophia_defectiva_ATCC_49176_2hdec9eg3p → 2 Abiotrophia_defectiva_ATCC_49176_h + Abiotrophia_defectiva_ATCC_49176_hdcea + Abiotrophia_defectiva_ATCC_49176_glyc3p in the cytosol. Lysophospholipase L2 (2-acylglycerophosphotidate, n-C16:1), encoded by 592010.4.peg.959.
- Abiotrophia_defectiva_ATCC_49176_h2o + Abiotrophia_defectiva_ATCC_49176_2odecg3p → 2 Abiotrophia_defectiva_ATCC_49176_h + Abiotrophia_defectiva_ATCC_49176_ocdca + Abiotrophia_defectiva_ATCC_49176_glyc3p in the cytosol. Lysophospholipase L2 (2-acylglycerophosphotidate, n-C18:0), encoded by 592010.4.peg.959.
- Abiotrophia_defectiva_ATCC_49176_h2o + Abiotrophia_defectiva_ATCC_49176_2odec11eg3p → 2 Abiotrophia_defectiva_ATCC_49176_h + Abiotrophia_defectiva_ATCC_49176_ocdcea + Abiotrophia_defectiva_ATCC_49176_glyc3p in the cytosol. Lysophospholipase L2 (2-acylglycerophosphotidate, n-C18:1), encoded by 592010.4.peg.959.
- Abiotrophia_defectiva_ATCC_49176_h2o + Abiotrophia_defectiva_ATCC_49176_2agpe120 → Abiotrophia_defectiva_ATCC_49176_h + Abiotrophia_defectiva_ATCC_49176_g3pe + Abiotrophia_defectiva_ATCC_49176_ddca in the cytosol. Lysophospholipase L2 (2-acylglycerophosphoethanolamine, n-C12:0), encoded by 592010.4.peg.959.
- Abiotrophia_defectiva_ATCC_49176_h2o + Abiotrophia_defectiva_ATCC_49176_2agpe140 → Abiotrophia_defectiva_ATCC_49176_h + Abiotrophia_defectiva_ATCC_49176_ttdca + Abiotrophia_defectiva_ATCC_49176_g3pe in the cytosol. Lysophospholipase L2 (2-acylglycerophosphoethanolamine, n-C14:0), encoded by 592010.4.peg.959.
- Abiotrophia_defectiva_ATCC_49176_h2o + Abiotrophia_defectiva_ATCC_49176_2agpe141 → Abiotrophia_defectiva_ATCC_49176_h + Abiotrophia_defectiva_ATCC_49176_g3pe + Abiotrophia_defectiva_ATCC_49176_ttdcea in the cytosol. Lysophospholipase L2 (2-acylglycerophosphoethanolamine, n-C14:1), encoded by 592010.4.peg.959.
- Abiotrophia_defectiva_ATCC_49176_h2o + Abiotrophia_defectiva_ATCC_49176_2agpe160 → Abiotrophia_defectiva_ATCC_49176_h + Abiotrophia_defectiva_ATCC_49176_hdca + Abiotrophia_defectiva_ATCC_49176_g3pe in the cytosol. Lysophospholipase L2 (2-acylglycerophosphoethanolamine, n-C16:0), encoded by 592010.4.peg.959.
- Abiotrophia_defectiva_ATCC_49176_h2o + Abiotrophia_defectiva_ATCC_49176_2agpe161 → Abiotrophia_defectiva_ATCC_49176_h + Abiotrophia_defectiva_ATCC_49176_hdcea + Abiotrophia_defectiva_ATCC_49176_g3pe in the cytosol. Lysophospholipase L2 (2-acylglycerophosphoethanolamine, n-C16:1), encoded by 592010.4.peg.959.
- Abiotrophia_defectiva_ATCC_49176_h2o + Abiotrophia_defectiva_ATCC_49176_2agpe180 → Abiotrophia_defectiva_ATCC_49176_h + Abiotrophia_defectiva_ATCC_49176_ocdca + Abiotrophia_defectiva_ATCC_49176_g3pe in the cytosol. Lysophospholipase L2 (2-acylglycerophosphoethanolamine, n-C18:0), encoded by 592010.4.peg.959.
- Abiotrophia_defectiva_ATCC_49176_h2o + Abiotrophia_defectiva_ATCC_49176_2agpe181 → Abiotrophia_defectiva_ATCC_49176_h + Abiotrophia_defectiva_ATCC_49176_ocdcea + Abiotrophia_defectiva_ATCC_49176_g3pe in the cytosol. Lysophospholipase L2 (2-acylglycerophosphoethanolamine, n-C18:1), encoded by 592010.4.peg.959.
- Abiotrophia_defectiva_ATCC_49176_h2o + Abiotrophia_defectiva_ATCC_49176_2agpg120 → Abiotrophia_defectiva_ATCC_49176_h + Abiotrophia_defectiva_ATCC_49176_g3pg + Abiotrophia_defectiva_ATCC_49176_ddca in the cytosol. Lysophospholipase L2 (2-acylglycerophosphoglycerol, n-C12:0), encoded by 592010.4.peg.959.
- Abiotrophia_defectiva_ATCC_49176_h2o + Abiotrophia_defectiva_ATCC_49176_2agpg140 → Abiotrophia_defectiva_ATCC_49176_h + Abiotrophia_defectiva_ATCC_49176_ttdca + Abiotrophia_defectiva_ATCC_49176_g3pg in the cytosol. Lysophospholipase L2 (2-acylglycerophosphoglycerol, n-C14:0), encoded by 592010.4.peg.959.
- Abiotrophia_defectiva_ATCC_49176_h2o + Abiotrophia_defectiva_ATCC_49176_2agpg141 → Abiotrophia_defectiva_ATCC_49176_h + Abiotrophia_defectiva_ATCC_49176_g3pg + Abiotrophia_defectiva_ATCC_49176_ttdcea in the cytosol. Lysophospholipase L2 (2-acylglycerophosphoglycerol, n-C14:1), encoded by 592010.4.peg.959.
- Abiotrophia_defectiva_ATCC_49176_h2o + Abiotrophia_defectiva_ATCC_49176_2agpg160 → Abiotrophia_defectiva_ATCC_49176_h + Abiotrophia_defectiva_ATCC_49176_hdca + Abiotrophia_defectiva_ATCC_49176_g3pg in the cytosol. Lysophospholipase L2 (2-acylglycerophosphoglycerol, n-C16:0), encoded by 592010.4.peg.959.
- Abiotrophia_defectiva_ATCC_49176_h2o + Abiotrophia_defectiva_ATCC_49176_2agpg161 → Abiotrophia_defectiva_ATCC_49176_h + Abiotrophia_defectiva_ATCC_49176_hdcea + Abiotrophia_defectiva_ATCC_49176_g3pg in the cytosol. Lysophospholipase L2 (2-acylglycerophosphoglycerol, n-C16:1), encoded by 592010.4.peg.959.
- Abiotrophia_defectiva_ATCC_49176_h2o + Abiotrophia_defectiva_ATCC_49176_2agpg180 → Abiotrophia_defectiva_ATCC_49176_h + Abiotrophia_defectiva_ATCC_49176_ocdca + Abiotrophia_defectiva_ATCC_49176_g3pg in the cytosol. Lysophospholipase L2 (2-acylglycerophosphoglycerol, n-C18:0), encoded by 592010.4.peg.959.
- Abiotrophia_defectiva_ATCC_49176_h2o + Abiotrophia_defectiva_ATCC_49176_2agpg181 → Abiotrophia_defectiva_ATCC_49176_h + Abiotrophia_defectiva_ATCC_49176_ocdcea + Abiotrophia_defectiva_ATCC_49176_g3pg in the cytosol. Lysophospholipase L2 (2-acylglycerophosphoglycerol, n-C18:1), encoded by 592010.4.peg.959.
- Acidaminococcus_fermentans_DSM_20731_ddcaACP + Acidaminococcus_fermentans_DSM_20731_glyc3p → Acidaminococcus_fermentans_DSM_20731_ACP + Acidaminococcus_fermentans_DSM_20731_1ddecg3p in the cytosol. glycerol-3-phosphate acyltransferase (C12:0), encoded by g.2555.peg.853 and g.2555.peg.746.
- Acidaminococcus_fermentans_DSM_20731_ddcaACP + Acidaminococcus_fermentans_DSM_20731_1ddecg3p → Acidaminococcus_fermentans_DSM_20731_ACP + Acidaminococcus_fermentans_DSM_20731_pa120 in the cytosol. 1-tetradecanoyl-sn-glycerol 3-phosphate O-acyltransferase (n-C12:0), encoded by g.2555.peg.932.
- Acidaminococcus_fermentans_DSM_20731_2mbcoa + Acidaminococcus_fermentans_DSM_20731_ACP ⇌ Acidaminococcus_fermentans_DSM_20731_coa + Acidaminococcus_fermentans_DSM_20731_2mbutACP in the cytosol. 2-methylbutanoyl-CoA[acyl-carrier-protein] transferase, encoded by g.2555.peg.117.
- Acidaminococcus_fermentans_DSM_20731_coa + Acidaminococcus_fermentans_DSM_20731_14mpalmACP ⇌ Acidaminococcus_fermentans_DSM_20731_ACP + Acidaminococcus_fermentans_DSM_20731_aihpdcoa in the cytosol. 14-methyl-hexa-decanoyl-ACP[acyl-carrier-protein] transferase, encoded by g.2555.peg.117.
- Acidaminococcus_fermentans_DSM_20731_coa + Acidaminococcus_fermentans_DSM_20731_12mmyrsACP ⇌ Acidaminococcus_fermentans_DSM_20731_ACP + Acidaminococcus_fermentans_DSM_20731_aipdcoa in the cytosol. 12-methyl-tetra-decanoyl-ACP[acyl-carrier-protein] transferase, encoded by g.2555.peg.117.
- Acidaminococcus_fermentans_DSM_20731_ACP + Acidaminococcus_fermentans_DSM_20731_ibcoa ⇌ Acidaminococcus_fermentans_DSM_20731_coa + Acidaminococcus_fermentans_DSM_20731_2mpropACP in the cytosol. 2-methylpropionyl-CoA[acyl-carrier-protein] transferase, encoded by g.2555.peg.117.
- Acidaminococcus_fermentans_DSM_20731_coa + Acidaminococcus_fermentans_DSM_20731_14mpentdecACP ⇌ Acidaminococcus_fermentans_DSM_20731_ACP + Acidaminococcus_fermentans_DSM_20731_ihdcoa in the cytosol. 14-methyl-pentadecanoyl-ACP[acyl-carrier-protein] transferase, encoded by g.2555.peg.117.
- Acidaminococcus_fermentans_DSM_20731_coa + Acidaminococcus_fermentans_DSM_20731_15mpalmACP ⇌ Acidaminococcus_fermentans_DSM_20731_ACP + Acidaminococcus_fermentans_DSM_20731_ihpdcoa in the cytosol. 15-methyl-hexa-decanoyl-ACP[acyl-carrier-protein] transferase, encoded by g.2555.peg.117.
- Acidaminococcus_fermentans_DSM_20731_coa + Acidaminococcus_fermentans_DSM_20731_13mmyrsACP ⇌ Acidaminococcus_fermentans_DSM_20731_ACP + Acidaminococcus_fermentans_DSM_20731_ipdcoa in the cytosol. 13-methyl-tetra-decanoyl-ACP[acyl-carrier-protein] transferase, encoded by g.2555.peg.117.
- Acidaminococcus_fermentans_DSM_20731_coa + Acidaminococcus_fermentans_DSM_20731_12mtridecACP ⇌ Acidaminococcus_fermentans_DSM_20731_ACP + Acidaminococcus_fermentans_DSM_20731_itdcoa in the cytosol. 12-methyl-tridecanoyl-ACP[acyl-carrier-protein] transferase, encoded by g.2555.peg.117.
- Acidaminococcus_fermentans_DSM_20731_ACP + Acidaminococcus_fermentans_DSM_20731_ivcoa ⇌ Acidaminococcus_fermentans_DSM_20731_coa + Acidaminococcus_fermentans_DSM_20731_3mbutACP in the cytosol. 3-methylbutanoyl-CoA[acyl-carrier-protein] transferase, encoded by g.2555.peg.117.
- Acidaminococcus_fermentans_DSM_20731_coa + Acidaminococcus_fermentans_DSM_20731_palmACP ⇌ Acidaminococcus_fermentans_DSM_20731_ACP + Acidaminococcus_fermentans_DSM_20731_pmtcoa in the cytosol. hexadecanoyl-ACP[acyl-carrier-protein] transferase, encoded by g.2555.peg.117.
- Acidaminococcus_fermentans_DSM_20731_coa + Acidaminococcus_fermentans_DSM_20731_ocdcaACP ⇌ Acidaminococcus_fermentans_DSM_20731_ACP + Acidaminococcus_fermentans_DSM_20731_stcoa in the cytosol. stearyl-ACP[acyl-carrier-protein] transferase, encoded by g.2555.peg.117.
- Acidaminococcus_fermentans_DSM_20731_coa + Acidaminococcus_fermentans_DSM_20731_myrsACP ⇌ Acidaminococcus_fermentans_DSM_20731_ACP + Acidaminococcus_fermentans_DSM_20731_tdcoa in the cytosol. tetradecanoyl-ACP[acyl-carrier-protein] transferase, encoded by g.2555.peg.117.
- Acidaminococcus_fermentans_DSM_20731_tdcoa + Acidaminococcus_fermentans_DSM_20731_1tdecg3p → Acidaminococcus_fermentans_DSM_20731_coa + Acidaminococcus_fermentans_DSM_20731_pa140 in the cytosol. myristoyl-1-acylglycerol-3-phosphate O-acyltransferase, encoded by g.2555.peg.932.
- Acidaminococcus_fermentans_DSM_20731_h + Acidaminococcus_fermentans_DSM_20731_pa140 + Acidaminococcus_fermentans_DSM_20731_ctp → Acidaminococcus_fermentans_DSM_20731_ppi + Acidaminococcus_fermentans_DSM_20731_cdpdtdecg in the cytosol. CDP-diacylglycerol synthetase (n-C14:0), encoded by g.2555.peg.429.
- Acidaminococcus_fermentans_DSM_20731_cdpdtdecg + Acidaminococcus_fermentans_DSM_20731_ser_L → Acidaminococcus_fermentans_DSM_20731_h + Acidaminococcus_fermentans_DSM_20731_cmp + Acidaminococcus_fermentans_DSM_20731_ps140 in the cytosol. Phosphatidylserine syntase (n-C14:0), encoded by g.2555.peg.1825.
- Acidaminococcus_fermentans_DSM_20731_h + Acidaminococcus_fermentans_DSM_20731_pa120 + Acidaminococcus_fermentans_DSM_20731_ctp → Acidaminococcus_fermentans_DSM_20731_ppi + Acidaminococcus_fermentans_DSM_20731_cdpdddecg in the cytosol. CDP-diacylglycerol synthetase (n-C12:0), encoded by g.2555.peg.429.
- Acidaminococcus_fermentans_DSM_20731_cdpdddecg + Acidaminococcus_fermentans_DSM_20731_ser_L → Acidaminococcus_fermentans_DSM_20731_h + Acidaminococcus_fermentans_DSM_20731_cmp + Acidaminococcus_fermentans_DSM_20731_ps120 in the cytosol. Phosphatidylserine syntase (n-C12:0), encoded by g.2555.peg.1825.

Subsystem: Glycerophospholipid metabolism